Caulobacter_crescentus_CB15_SEED_model (yw595/SEED): Polyamine Metabolism
Organism: Caulobacter vibrioides CB15
5 reactions and 4 genes.

reaction | equation | compartment | EC | gene rule | PMID
rxn00470: L-Ornithine carboxy-lyase | Ornithine + H+ -> CO2 + Putrescine | cytosol | 4.1.1.17 | peg.359 | -
rxn00405: L-Arginine carboxy-lyase | L-Arginine + H+ -> CO2 + Agmatine | cytosol | 4.1.1.19 | peg.359 | -
rxn01029: Agmatine iminohydrolase | H2O + Agmatine -> NH3 + N-Carbamoylputrescine | cytosol | 3.5.3.12 | peg.210 | -
rxn00853: N-Carbamoylputrescine amidohydrolase | H2O + 2 H+ + N-Carbamoylputrescine -> CO2 + NH3 + Putrescine | cytosol | 3.5.1.53 | peg.211 | -
rxn01021: Methylthioadenosine methylthioribohydrolase | H2O + 5-Methylthioadenosine <-> Adenine + 5-Methylthio-D-ribose | cytosol | 3.2.2.9 | peg.2249 | -

Genes: peg.359, peg.211, peg.2249, peg.210